A KEGG organism pathway
Organism: Arthrobacter sp. UKPF54-2 (Prokaryotes > Bacteria > Actinomycetota > Arthrobacter)
Projected from a reference pathway through KEGG orthologs, so not all of it need apply to this organism.
Only part of this genome's gene assignments is listed here.

## Reactions
  L-Tyrosine <=> 3-(4-Hydroxyphenyl)pyruvate. L-Tyrosine + 2-Oxoglutarate <=> 3-(4-Hydroxyphenyl)pyruvate + L-Glutamate (R00734, EC 2.6.1.1). Catalysed by aspartate aminotransferase: E7Y32_16035.

This pathway is Novobiocin biosynthesis - Arthrobacter sp. UKPF54-2.
KEGG pathway artu00401
Class: Metabolism > Biosynthesis of other secondary metabolites
